Cardiolipin Biosynthesis CL(i-14:0/i-14:0/21:0/25:0) (PW402194)

Organism: Homo sapiens
Category: Metabolic

Description
Cardiolipin (CL) is an important component of the inner mitochondrial membrane where it constitutes about 20% of the total lipid composition. It is essential for the optimal function of numerous enzymes that are involved in mitochondrial energy metabolism (Wikipedia). Cardiolipin biosynthesis occurs mainly in the mitochondria, but there also exists an alternative synthesis route for CDP-diacylglycerol that takes place in the endoplasmic reticulum. This second route may supplement this pathway. All membrane-localized enzymes are coloured dark green in the image. First, dihydroxyacetone phosphate (or glycerone phosphate) from glycolysis is used by the cytosolic enzyme glycerol-3-phosphate dehydrogenase [NAD(+)] to synthesize sn-glycerol 3-phosphate. Second, the mitochondrial outer membrane enzyme glycerol-3-phosphate acyltransferase esterifies an acyl-group to the sn-1 position of sn-glycerol 3-phosphate to form 1-acyl-sn-glycerol 3-phosphate (lysophosphatidic acid or LPA). Third, the enzyme 1-acyl-sn-glycerol-3-phosphate acyltransferase converts LPA into phosphatidic acid (PA or 1,2-diacyl-sn-glycerol 3-phosphate) by esterifying an acyl-group to the sn-2 position of the glycerol backbone. PA is then transferred to the inner mitochondrial membrane to continue cardiolipin synthesis. Fourth, magnesium-dependent phosphatidate cytidylyltransferase catalyzes the conversion of PA into CDP-diacylglycerol. Fifth, CDP-diacylglycerol--glycerol-3-phosphate 3-phosphatidyltransferase synthesizes phosphatidylglycerophosphate (PGP). Sixth, phosphatidylglycerophosphatase and protein-tyrosine phosphatase dephosphorylates PGP to form phosphatidylglycerol (PG). Last, cardiolipin synthase catalyzes the synthesis of cardiolipin by transferring a phosphatidyl group from a second CDP-diacylglycerol to PG. It requires a divalent metal cation cofactor.

Reactions among these elements
1. Dihydroxyacetone phosphate + NADH => Glycerol 3-phosphate + NAD; catalyst: Glycerol-3-phosphate dehydrogenase [NAD(+)], cytoplasmic (GPD1)
2. Isotetradecanoyl-CoA + Glycerol 3-phosphate => Coenzyme A + LysoPA(i-14:0/0:0); catalyst: Glycerol-3-phosphate acyltransferase (GPAM)
3. LysoPA(i-14:0/0:0) + Isotetradecanoyl-CoA => PA(i-14:0/i-14:0) + Coenzyme A; catalyst: 1-Acyl-sn-glycerol-3-phosphate acyltransferase epsilon (AGPAT5)
4. Cytidine triphosphate + PA(i-14:0/i-14:0) => Pyrophosphate + CDP-DG(i-14:0/i-14:0); catalyst: Phosphatidate cytidylyltransferase 2 (CDS2)
5. CDP-DG(i-14:0/i-14:0) + Glycerol 3-phosphate => PGP(i-14:0/i-14:0) + Cytidine monophosphate; catalyst: CDP-diacylglycerol--glycerol-3-phosphate 3-phosphatidyltransferase, mitochondrial (PGS1)

Proteins
Glycerol-3-phosphate dehydrogenase [NAD(+)], cytoplasmic (GPD1, P21695); 1-Acyl-sn-glycerol-3-phosphate acyltransferase epsilon (AGPAT5, Q9NUQ2); Phosphatidate cytidylyltransferase 2 (CDS2, O95674); CDP-diacylglycerol--glycerol-3-phosphate 3-phosphatidyltransferase, mitochondrial (PGS1, Q32NB8); Phosphatidylglycerophosphatase and protein-tyrosine phosphatase 1 (PTPMT1, Q8WUK0); Cardiolipin synthase (CRLS1, Q9UJA2); Glycerol-3-phosphate acyltransferase

Genes in the diagram
GPAM

Metabolites
CDP-DG(i-14:0/i-14:0); Coenzyme A; Cytidine monophosphate; Cytidine triphosphate; Dihydroxyacetone phosphate; Glycerol 3-phosphate; Hydrogen Ion; Isotetradecanoyl-CoA; LysoPA(i-14:0/0:0); NAD; NADH; PA(i-14:0/i-14:0); PG(16:0/16:0); PGP(i-14:0/i-14:0); Phosphate; Pyrophosphate; Water

References
PMID 16678169, PMID 21173190, PMID 22409430, PMID 18238778, PMID 16460752